Pyruvate metabolism - Clostridium botulinum A2
KEGG pathway cby00620
Organism: Clostridium botulinum A2 (Prokaryotes > Bacteria > Clostridia > Clostridium)
The steps and any description are KEGG's general ones. This genome's genes are matched to them by orthology.
Class: Metabolism > Carbohydrate metabolism

[Pyruvate oxidation, pyruvate => acetyl-CoA (module M00307, complete in this genome)]
1. Pyruvate + Thiamin diphosphate => 2-(alpha-Hydroxyethyl)thiamine diphosphate. Reaction R00014. No gene is listed for this step.
2. 2-(alpha-Hydroxyethyl)thiamine diphosphate + Enzyme N6-(lipoyl)lysine => [Dihydrolipoyllysine-residue acetyltransferase] S-acetyldihydrolipoyllysine + Thiamin diphosphate. Reaction R03270. No gene is listed for this step.
3. [Dihydrolipoyllysine-residue acetyltransferase] S-acetyldihydrolipoyllysine <=> Acetyl-CoA + Enzyme N6-(dihydrolipoyl)lysine. Acetyl-CoA + Enzyme N6-(dihydrolipoyl)lysine <=> CoA + [Dihydrolipoyllysine-residue acetyltransferase] S-acetyldihydrolipoyllysine (R02569, EC 2.3.1.12). Catalysed by pyruvate dehydrogenase E2 component (dihydrolipoyllysine-residue acetyltransferase): acoC (CLM_1874).
- Alternative to steps 1-3: Pyruvate => Acetyl-CoA. Pyruvate + CoA + NAD+ <=> Acetyl-CoA + CO2 + NADH + H+ (R00209, EC 1.2.1.104). Catalysed by dihydrolipoyl dehydrogenase: lpdA (CLM_0819), acoL (CLM_1875); pyruvate dehydrogenase E2 component (dihydrolipoyllysine-residue acetyltransferase): acoC. Alternatively: 2 Reduced ferredoxin + Acetyl-CoA + CO2 + 2 H+ <=> 2 Oxidized ferredoxin + Pyruvate + CoA (R01196, EC 1.2.7.1, 1.2.7.11). Catalysed by 2-oxoglutarate/2-oxoacid ferredoxin oxidoreductase subunit alpha: CLM_3889; 2-oxoglutarate/2-oxoacid ferredoxin oxidoreductase subunit beta: CLM_3888; pyruvate-ferredoxin/flavodoxin oxidoreductase: CLM_3126, CLM_1345. Alternatively: Pyruvate + CoA + Oxidized flavodoxin <=> Acetyl-CoA + CO2 + Reduced flavodoxin (R10866, EC 1.2.8.1). Catalysed by pyruvate-ferredoxin/flavodoxin oxidoreductase: CLM_3126, CLM_1345.
4. Enzyme N6-(dihydrolipoyl)lysine <=> Enzyme N6-(lipoyl)lysine. Enzyme N6-(dihydrolipoyl)lysine + NAD+ <=> Enzyme N6-(lipoyl)lysine + NADH + H+ (R07618, EC 1.8.1.4). Catalysed by dihydrolipoyl dehydrogenase: lpdA, acoL.

[Phosphate acetyltransferase-acetate kinase pathway, acetyl-CoA => acetate (module M00579, complete in this genome)]
1. Acetyl-CoA <=> Acetyl phosphate. Acetyl-CoA + Orthophosphate <=> CoA + Acetyl phosphate (R00230, EC 2.3.1.8). Catalysed by phosphate acetyltransferase: pta (CLM_2754).
2. Acetyl phosphate <=> Acetate. ATP + Acetate <=> ADP + Acetyl phosphate (R00315, EC 2.7.2.1). Catalysed by acetate kinase: ackA (CLM_2753).

[Further reactions]
- Pyruvate <=> Phosphoenolpyruvate. ATP + Pyruvate + Orthophosphate <=> AMP + Phosphoenolpyruvate + Diphosphate (R00206, EC 2.7.9.1). Catalysed by pyruvate, orthophosphate dikinase: ppdK (CLM_3336).
- Phosphoenolpyruvate => Pyruvate. ATP + Pyruvate <=> ADP + Phosphoenolpyruvate (R00200, EC 2.7.1.40). Catalysed by pyruvate kinase: pykA (CLM_3834).
- Acetyl-CoA + Formate <=> Pyruvate. Acetyl-CoA + Formate <=> CoA + Pyruvate (R00212, EC 2.3.1.54). Catalysed by formate C-acetyltransferase: pfl (CLM_3627).
- Acetyl-CoA => Acetoacetyl-CoA. 2 Acetyl-CoA <=> CoA + Acetoacetyl-CoA (R00238, EC 2.3.1.9). Catalysed by acetyl-CoA C-acetyltransferase: CLM_3612.
- (S)-Malate <=> Pyruvate. (S)-Malate + NAD+ <=> Pyruvate + CO2 + NADH + H+ (R00214, EC 1.1.1.38). Catalysed by malate dehydrogenase (oxaloacetate-decarboxylating): CLM_0260.
- Pyruvate => Oxaloacetate. ATP + Pyruvate + HCO3- <=> ADP + Orthophosphate + Oxaloacetate (R00344, EC 6.4.1.1). Catalysed by pyruvate carboxylase: pyc (CLM_3746).
- Acetyl-CoA => Malonyl-CoA. ATP + Acetyl-CoA + HCO3- <=> ADP + Orthophosphate + Malonyl-CoA (R00742, EC 6.4.1.2). Catalysed by acetyl-CoA carboxylase, biotin carboxylase subunit: accC (CLM_4088); acetyl-CoA carboxylase carboxyl transferase subunit alpha: accA (CLM_4086); acetyl-CoA carboxylase carboxyl transferase subunit beta: accD (CLM_4087); acetyl-CoA carboxylase biotin carboxyl carrier protein: accB (CLM_4090).
- (R)-Lactate <=> Pyruvate. (R)-Lactate + NAD+ <=> Pyruvate + NADH + H+ (R00704, EC 1.1.1.28). Catalysed by D-lactate dehydrogenase: ldhA (CLM_3716).
- (R)-Lactate => Pyruvate. (R)-Lactate + 2 NAD+ + 2 Reduced ferredoxin <=> Pyruvate + 2 NADH + 2 Oxidized ferredoxin (R13049, EC 1.1.1.436). Catalysed by lactate dehydrogenase (NAD+,ferredoxin) subunit LctD: CLM_1164; lactate dehydrogenase (NAD+,ferredoxin) subunit LctC: CLM_1163; lactate dehydrogenase (NAD+,ferredoxin) subunit LctB: CLM_1162.
- Phosphoenolpyruvate => Pyruvate. Nucleoside triphosphate + Pyruvate <=> NDP + Phosphoenolpyruvate (R02320, EC 2.7.1.40). Catalysed by pyruvate kinase: pykA.
- (S)-Malate <=> Fumarate. (S)-Malate <=> Fumarate + H2O (R01082, EC 4.2.1.2). Catalysed by fumarate hydratase subunit alpha: CLM_3909; fumarate hydratase subunit beta: CLM_3908.
- (S)-Lactate <=> Pyruvate. (S)-Lactate + NAD+ <=> Pyruvate + NADH + H+ (R00703, EC 1.1.1.27). Catalysed by L-lactate dehydrogenase: ldh (CLM_1754).
- (S)-Lactate <=> (R)-Lactate (R01450, EC 5.1.2.1). Catalysed by lactate racemase: CLM_1161, CLM_2236, CLM_1971.
- (S)-Lactate => Pyruvate. (S)-Lactate + 2 NAD+ + 2 Reduced ferredoxin <=> Pyruvate + 2 NADH + 2 Oxidized ferredoxin (R13050, EC 1.1.1.436). Catalysed by lactate dehydrogenase (NAD+,ferredoxin) subunit LctD: CLM_1164; lactate dehydrogenase (NAD+,ferredoxin) subunit LctC: CLM_1163; lactate dehydrogenase (NAD+,ferredoxin) subunit LctB: CLM_1162.
- Acetaldehyde <=> Acetyl-CoA. Acetaldehyde + CoA + NAD+ <=> Acetyl-CoA + NADH + H+ (R00228, EC 1.2.1.10). Catalysed by acetaldehyde dehydrogenase (acetylating): eutE (CLM_2316); acetaldehyde dehydrogenase / alcohol dehydrogenase: adhE (CLM_0413).
- Acetaldehyde <=> Acetate. Acetaldehyde + NAD+ + H2O <=> Acetate + NADH + H+ (R00710, EC 1.2.1.3). Catalysed by aldehyde dehydrogenase (NAD+): CLM_1257.
- Ethanol <=> Acetaldehyde. Ethanol + NAD+ <=> Acetaldehyde + NADH + H+ (R00754, EC 1.1.1.1). Catalysed by acetaldehyde dehydrogenase / alcohol dehydrogenase: adhE.
- (R)-S-Lactoylglutathione => (R)-Lactate. (R)-S-Lactoylglutathione + H2O <=> Glutathione + (R)-Lactate (R01736, EC 3.1.2.6). Catalysed by hydroxyacylglutathione hydrolase: CLM_3462.
- Methylglyoxal <=> (S)-Lactaldehyde. (S)-Lactaldehyde + NADP+ <=> Methylglyoxal + NADPH + H+ (R02260, EC 1.1.1.283). Catalysed by methylglyoxal/glyoxal reductase: CLM_1138.
- (R)-S-Lactoylglutathione <=> Methylglyoxal. (R)-S-Lactoylglutathione <=> Glutathione + Methylglyoxal (R02530, EC 4.4.1.5). Catalysed by lactoylglutathione lyase: CLM_0738, CLM_1765.

[Compounds on the reference map, across all species]
Pyruvate; Acetyl-CoA; Acetate; Oxaloacetate; Succinate; Formate; Thiamin diphosphate; Phosphoenolpyruvate; Malonyl-CoA; Acetaldehyde; Fumarate; (S)-Malate; (S)-Lactate; Acetyl phosphate; (R)-Lactate; Acetoacetyl-CoA; (S)-Lactaldehyde; Ethanol; Methylglyoxal; (R)-Lactaldehyde; (R)-2-Hydroxybutane-1,2,4-tricarboxylate; (R)-2-Ethylmalate; alpha-Isopropylmalate; Acetylenedicarboxylate; (R)-S-Lactoylglutathione; 2-Hydroxyethylenedicarboxylate; 2-(alpha-Hydroxyethyl)thiamine diphosphate; Acetyl adenylate; 2-Propylmalate; Enzyme N6-(lipoyl)lysine; Enzyme N6-(dihydrolipoyl)lysine; [Dihydrolipoyllysine-residue acetyltransferase] S-acetyldihydrolipoyllysine

[Modules complete in this genome]
- Phosphate acetyltransferase-acetate kinase pathway, acetyl-CoA => acetate (M00579)
- Pyruvate oxidation, pyruvate => acetyl-CoA (M00307)

[Related pathways]
- Glycolysis / Gluconeogenesis; Citrate cycle (TCA cycle); Fatty acid biosynthesis; Alanine, aspartate and glutamate metabolism; Glycine, serine and threonine metabolism; Valine, leucine and isoleucine biosynthesis; Lysine biosynthesis; Glyoxylate and dicarboxylate metabolism; Propanoate metabolism; Butanoate metabolism; Nicotinate and nicotinamide metabolism
